One subsystem of Path2Models BMID000000140816, a genome-scale metabolic model of Bifidobacterium longum subsp. longum (strain ATCC 15707 / DSM 20219 / JCM 1217 / NCTC 11818 / E194b): 1 reaction and 1 gene.
The model assigns no subsystems; reactions are grouped by the KEGG pathway of their KEGG reaction, so a group may be only a fragment of its pathway. Arrows are two-way because the pipeline did not curate directions.

reaction | equation | compartment | EC | gene rule | PMID
Acetyl-CoA:carbon-dioxide ligase (ADP-forming) | H(+) + malonyl-CoA(5-) + ADP + phosphate <=> acetyl-CoA(4-) + ATP + bicarbonate | intracellular | 6.4.1.2 | BLLJ_RS08945 [BLLJ_1732] | -

Subsystem: Tetracycline biosynthesis